Cardiolipin Biosynthesis CL(20:2(11Z,14Z)/14:0/18:0/22:6(4Z,7Z,10Z,13Z,16Z,19Z)) (SMP0228887, PW230621)

Organism: Homo sapiens
Category: Metabolite Pathway / Metabolic

Description
Cardiolipin (CL) is an important component of the inner mitochondrial membrane where it constitutes about 20% of the total lipid composition. It is essential for the optimal function of numerous enzymes that are involved in mitochondrial energy metabolism (Wikipedia). Cardiolipin biosynthesis occurs mainly in the mitochondria, but there also exists an alternative synthesis route for CDP-diacylglycerol that takes place in the endoplasmic reticulum. This second route may supplement this pathway. All membrane-localized enzymes are coloured dark green in the image. First, dihydroxyacetone phosphate (or glycerone phosphate) from glycolysis is used by the cytosolic enzyme glycerol-3-phosphate dehydrogenase [NAD(+)] to synthesize sn-glycerol 3-phosphate. Second, the mitochondrial outer membrane enzyme glycerol-3-phosphate acyltransferase esterifies an acyl-group to the sn-1 position of sn-glycerol 3-phosphate to form 1-acyl-sn-glycerol 3-phosphate (lysophosphatidic acid or LPA). Third, the enzyme 1-acyl-sn-glycerol-3-phosphate acyltransferase converts LPA into phosphatidic acid (PA or 1,2-diacyl-sn-glycerol 3-phosphate) by esterifying an acyl-group to the sn-2 position of the glycerol backbone. PA is then transferred to the inner mitochondrial membrane to continue cardiolipin synthesis. Fourth, magnesium-dependent phosphatidate cytidylyltransferase catalyzes the conversion of PA into CDP-diacylglycerol. Fifth, CDP-diacylglycerol--glycerol-3-phosphate 3-phosphatidyltransferase synthesizes phosphatidylglycerophosphate (PGP). Sixth, phosphatidylglycerophosphatase and protein-tyrosine phosphatase dephosphorylates PGP to form phosphatidylglycerol (PG). Last, cardiolipin synthase catalyzes the synthesis of cardiolipin by transferring a phosphatidyl group from a second CDP-diacylglycerol to PG. It requires a divalent metal cation cofactor.

Proteins
Glycerol-3-phosphate dehydrogenase [NAD(+)], cytoplasmic (GPD1, P21695); 1-Acyl-sn-glycerol-3-phosphate acyltransferase epsilon (AGPAT5, Q9NUQ2); Phosphatidate cytidylyltransferase 2 (CDS2, O95674); CDP-diacylglycerol--glycerol-3-phosphate 3-phosphatidyltransferase, mitochondrial (PGS1, Q32NB8); Phosphatidylglycerophosphatase and protein-tyrosine phosphatase 1 (PTPMT1, Q8WUK0); Cardiolipin synthase (CRLS1, Q9UJA2); Glycerol-3-phosphate acyltransferase

Genes in the diagram
GPAM

Metabolites
CDP-DG(18:0/22:6(4Z,7Z,10Z,13Z,16Z,19Z)); Coenzyme A; Cytidine monophosphate; Cytidine triphosphate; Dihydroxyacetone phosphate; Eicosadienoyl-CoA; Glycerol 3-phosphate; Hydrogen Ion; LysoPA(20:2(11Z,14Z)/0:0); NAD; NADH; PA(20:2(11Z,14Z)/14:0); PG(16:0/16:0); Phosphate; Pyrophosphate; Tetradecanoyl-CoA ; Water

Reactions among these elements
1. Dihydroxyacetone phosphate + NADH => Glycerol 3-phosphate + NAD; enzyme: Glycerol-3-phosphate dehydrogenase [NAD(+)], cytoplasmic (GPD1)
2. Eicosadienoyl-CoA + Glycerol 3-phosphate => Coenzyme A + LysoPA(20:2(11Z,14Z)/0:0); enzyme: Glycerol-3-phosphate acyltransferase (GPAM)

References
PMID 16678169, PMID 21173190, PMID 22409430, PMID 16460752, PMID 24549054, PMID 7772607, PMID 14702039, PMID 17974005